Cardiolipin Biosynthesis CL(i-13:0/i-12:0/i-12:0/i-13:0) (SMP0056999, PW057920)

Organism: Homo sapiens
Category: Disease

Description
Cardiolipin (CL) is an important component of the inner mitochondrial membrane where it constitutes about 20% of the total lipid composition. It is essential for the optimal function of numerous enzymes that are involved in mitochondrial energy metabolism. (Wikipedia) Cardiolipin biosynthesis occurs mainly in the mitochondria, but there also exists an alternative synthesis route for CDP-diacylglycerol that takes place in the endoplasmic reticulum. This second route may supplement this pathway. All membrane-localized enzymes are coloured dark green in the image. First, dihydroxyacetone phosphate (or glycerone phosphate) from glycolysis is used by the cytosolic enzyme glycerol-3-phosphate dehydrogenase [NAD(+)] to synthesize sn-glycerol 3-phosphate. Second, the mitochondrial outer membrane enzyme glycerol-3-phosphate acyltransferase esterifies an acyl-group to the sn-1 position of sn-glycerol 3-phosphate to form 1-acyl-sn-glycerol 3-phosphate (lysophosphatidic acid or LPA). Third, the enzyme 1-acyl-sn-glycerol-3-phosphate acyltransferase converts LPA into phosphatidic acid (PA or 1,2-diacyl-sn-glycerol 3-phosphate) by esterifying an acyl-group to the sn-2 position of the glycerol backbone. PA is then transferred to the inner mitochondrial membrane to continue cardiolipin synthesis. Fourth, magnesium-dependent phosphatidate cytidylyltransferase catalyzes the conversion of PA into CDP-diacylglycerol. Fifth, CDP-diacylglycerol--glycerol-3-phosphate 3-phosphatidyltransferase synthesizes phosphatidylglycerophosphate (PGP). Sixth, phosphatidylglycerophosphatase and protein-tyrosine phosphatase dephosphorylates PGP to form phosphatidylglycerol (PG). Last, cardiolipin synthase catalyzes the synthesis of cardiolipin by transferring a phosphatidyl group from a second CDP-diacylglycerol to PG. It requires a divalent metal cation cofactor. Newly synthesized cardiolipins undergo remodeling, a process carried out by the enzyme tafazzin. A mutated tafazzin gene disrupts this post-synthetic remodeling and causes Barth syndrome (BTHS), an X-linked human disease (PMID: 16973164). BTHS patients seem to lack acyl specificity and consequently, many potential cardiolipin species can exist (PMID: 16226238).

Reactions and transport
1. NADH + Dihydroxyacetone phosphate + Hydrogen Ion => NAD + Glycerol 3-phosphate; catalysed by Glycerol-3-phosphate dehydrogenase [NAD(+)], cytoplasmic (GPD1)
2. Isotridecanoyl-CoA + Glycerol 3-phosphate => Coenzyme A + LPA(i-13:0/0:0); catalysed by Glycerol-3-phosphate acyltransferase 1, mitochondrial (GPAM)
3. LPA(i-13:0/0:0) + Isododecanoyl-CoA => Coenzyme A + PA(i-13:0/i-12:0); catalysed by 1-acyl-sn-glycerol-3-phosphate acyltransferase epsilon (AGPAT5)
4. Cytidine triphosphate + PA(i-13:0/i-12:0) => CDP-DG(i-13:0/i-12:0) + Pyrophosphate; catalysed by Phosphatidate cytidylyltransferase 2 (CDS2); EC 2.7.7.41
5. CDP-DG(i-13:0/i-12:0) + Glycerol 3-phosphate => Cytidine monophosphate + PGP(i-13:0/i-12:0); catalysed by CDP-diacylglycerol--glycerol-3-phosphate 3-phosphatidyltransferase, mitochondrial (PGS1); EC 2.7.8.5
6. Water + PGP(i-13:0/i-12:0) => PG(i-13:0/i-12:0) + Phosphate; catalysed by Phosphatidylglycerophosphatase and protein-tyrosine phosphatase 1 (PTPMT1)
7. PG(i-13:0/i-12:0) + CDP-DG(i-12:0/i-13:0) => Cytidine monophosphate + CL(i-13:0/i-12:0/i-12:0/i-13:0); catalysed by Cardiolipin synthase (CRLS1)

Linked pathways
Glycolysis via Dihydroxyacetone phosphate

Proteins
Phosphatidate cytidylyltransferase 2 (CDS2, O95674); Cardiolipin synthase (CRLS1, Q9UJA2); CDP-diacylglycerol--glycerol-3-phosphate 3-phosphatidyltransferase, mitochondrial (PGS1, Q32NB8); Glycerol-3-phosphate acyltransferase 1, mitochondrial (GPAM, Q9HCL2); Glycerol-3-phosphate dehydrogenase [NAD(+)], cytoplasmic (GPD1, P21695); Phosphatidylglycerophosphatase and protein-tyrosine phosphatase 1 (PTPMT1, Q8WUK0); 1-acyl-sn-glycerol-3-phosphate acyltransferase epsilon (AGPAT5, Q9NUQ2)

Metabolites
CDP-DG(i-12:0/i-13:0); CDP-DG(i-13:0/i-12:0); CL(i-13:0/i-12:0/i-12:0/i-13:0); Coenzyme A; Cytidine monophosphate; Cytidine triphosphate; Dihydroxyacetone phosphate; Glycerol 3-phosphate; Hydrogen Ion; Isododecanoyl-CoA; Isotridecanoyl-CoA; LPA(i-13:0/0:0); NAD; NADH; PA(i-13:0/i-12:0); PG(i-13:0/i-12:0); PGP(i-13:0/i-12:0); Phosphate; Pyrophosphate; Water

References
PMID 16678169, PMID 21173190, PMID 22409430, PMID 18238778, PMID 16460752, PMID 24549054, PMID 7772607, PMID 14702039, PMID 17974005